One subsystem of Generated by homology with MetaCyc database (JunGeng/Microbiota-D3), a genome-scale metabolic model of Bacteroides ovatus: 7 reactions and 11 genes.

- (S)-malate ⇌ fumarate + H2O in the system. fumarase;fumarate hydratase;fumarase C;fumarase A;fumarase B (EC 4.2.1.2), encoded by Bovatus_RS11315.
- fumarate + MQH2 ⇌ Menaquinones + succinate in the system. fumarate reductase (EC 1.3.5.4), encoded by Bovatus_RS14985.
- ATP + CoA + succinate ⇌ ADP + phosphate + succinyl-CoA in the system. succinyl-CoA synthetase (ADP-forming);succinate-CoA ligase;Succinyl-CoA ligase;succinyl-CoA ligase (EC 6.2.1.5), encoded by sucD or sucC.
- 2-oxoglutarate + CoA + 2 Oxidized-ferredoxins ⇌ CO2 + H+ + 2 Reduced-ferredoxins + succinyl-CoA in the system. 2-oxoglutarate synthase;2-oxoglutarate:acceptor oxidoreductase;2-oxoglutarate:ferredoxin oxidoreductase (EC 1.2.7.3), encoded by Bovatus_RS14200 or Bovatus_RS00870 or Bovatus_RS00875 or Bovatus_RS14195.
- CoA + 2 Oxidized-ferredoxins + pyruvate ⇌ acetyl-CoA + CO2 + H+ + 2 Reduced-ferredoxins in the system. pyruvate synthase;pyruvate:ferredoxin oxidoreductase;pyruvate ferredoxin oxidoreductase;pyruvate-ferredoxin oxidoreductase (EC 1.2.7.1), encoded by nifJ.
- citrate ⇌ cis-aconitate + H2O in the system. citrate hydro-lyase;citrate dehydratase;citrate hydro-lyase (cis-aconitate-forming);aconitase;aconitate hydratase;Cytoplasmic aconitate hydratase, encoded by Bovatus_RS10315.
- (S)-malate + NAD+ ⇌ NADH + oxaloacetate + H+ in the system. malate dehydrogenase;malate dehydrogenase (NAD-linked);malate dehydrogenase (NAD) (EC 1.1.1.37), encoded by mdh.

Subsystem: reductive TCA cycle II